Anoxybacillus_SEED_model (itsamit/GCM): Glycine, serine and threonine metabolism
Organism: an organism or community that the file does not name
27 reactions and 42 genes.
The model file names no subsystems; reactions are grouped by the subsystem or pathway that their identifiers have in BiGG, VMH, KEGG or MetaCyc, so a group may be only a fragment of its pathway.

1. ATP:L-aspartate 4-phosphotransferase (rxn00337_c0), EC 2.7.2.4
   ATP + L-Aspartate ⇌ ADP + 4-Phospho-L-aspartate  (cytosol_0)
   Genes: fig|6666666.1000596.peg.2441 or fig|6666666.1000596.peg.3713 or fig|6666666.1000596.peg.623

2. L-Aspartate-4-semialdehyde:NADP+ oxidoreductase (phosphorylating) (rxn01643_c0), EC 1.2.1.11
   NADPH + H+ + 4-Phospho-L-aspartate → NADP + Phosphate + L-Aspartate4-semialdehyde  (cytosol_0)
   Genes: fig|6666666.1000596.peg.622 or fig|6666666.1000596.peg.622

3. L-Homoserine:NAD+ oxidoreductase (rxn01301_c0), EC 1.1.1.3
   NAD + L-Homoserine ⇌ NADH + H+ + L-Aspartate4-semialdehyde  (cytosol_0)
   Genes: fig|6666666.1000596.peg.2338 or fig|6666666.1000596.peg.2338

4. L-Homoserine:NADP+ oxidoreductase (rxn01302_c0), EC 1.1.1.3
   NADP + L-Homoserine ⇌ NADPH + H+ + L-Aspartate4-semialdehyde  (cytosol_0)
   Genes: fig|6666666.1000596.peg.2338 or fig|6666666.1000596.peg.2338

5. ATP:(R)-glycerate 3-phosphotransferase (rxn01102_c0), EC 2.7.1.31
   ATP + Glycerate ⇌ ADP + H+ + 3-Phosphoglycerate  (cytosol_0)
   Genes: fig|6666666.1000596.peg.1946 or fig|6666666.1000596.peg.4851

6. 3-Phospho-D-glycerate:NAD+ 2-oxidoreductase (rxn01101_c0), EC 1.1.1.95
   NAD + 3-Phosphoglycerate ⇌ NADH + H+ + 3-Phosphonooxypyruvate  (cytosol_0)
   Genes: fig|6666666.1000596.peg.1732

7. glycine oxygen oxidoreductase deaminating (rxn00269_c0), EC 1.4.3.19, 1.4.3.2, 1.4.3.3
   H2O + O2 + Glycine → NH3 + H2O2 + Glyoxalate  (cytosol_0)
   Genes: fig|6666666.1000596.peg.4649

8. D-Glycerate:NADP+ 2-oxidoreductase (rxn01013_c0), EC 1.1.1.79, 1.1.1.81
   NADP + Glycerate ⇌ NADPH + H+ + Hydroxypyruvate  (cytosol_0)
   Genes: fig|6666666.1000596.peg.3115 or fig|6666666.1000596.peg.3115

9. D Glycerate NAD plus 2 oxidoreductase (rxn01011_c0), EC 1.1.1.26, 1.1.1.29, 1.1.1.81
   NAD + Glycerate ⇌ NADH + H+ + Hydroxypyruvate  (cytosol_0)
   Genes: fig|6666666.1000596.peg.3115 or fig|6666666.1000596.peg.3115 or fig|6666666.1000596.peg.3115

10. ATP:L-homoserine O-phosphotransferase (rxn01300_c0), EC 2.7.1.39
   ATP + L-Homoserine ⇌ ADP + H+ + O-Phospho-L-homoserine  (cytosol_0)
   Genes: fig|6666666.1000596.peg.2336

11. O phospho L homoserine phosphate lyase adding waterL threonine forming (rxn01069_c0), EC 4.2.3.1, 4.2.99.2
   H2O + O-Phospho-L-homoserine → Phosphate + L-Threonine  (cytosol_0)
   Genes: fig|6666666.1000596.peg.2337

12. L threonine ammonia lyase 2 oxobutanoate forming (rxn00737_c0), EC 4.3.1.19
   L-Threonine → NH3 + 2-Oxobutyrate  (cytosol_0)
   Genes: fig|6666666.1000596.peg.735 or fig|6666666.1000596.peg.3729 or fig|6666666.1000596.peg.4597 or fig|6666666.1000596.peg.3726

13. L-Threonine:NAD+ oxidoreductase (rxn01068_c0), EC 1.1.1.103
   NAD + L-Threonine ⇌ NADH + H+ + L-2-Amino-acetoacetate  (cytosol_0)
   Genes: fig|6666666.1000596.peg.2685 or fig|6666666.1000596.peg.2685

14. Acetyl CoA glycine C acetyltransferase (rxn00274_c0), EC 2.3.1.29
   Acetyl-CoA + Glycine ⇌ CoA + L-2-Amino-acetoacetate  (cytosol_0)
   Genes: fig|6666666.1000596.peg.2686

15. L-Arginine:glycine amidinotransferase (rxn00404_c0), EC 2.1.4.1
   Glycine + L-Arginine ⇌ Ornithine + Glycocyamine  (cytosol_0)
   Genes: fig|6666666.1000596.peg.3667

16. O phospho L serine phosphohydrolase (rxn00420_c0), EC 3.1.3.3
   H2O + phosphoserine → Phosphate + L-Serine  (cytosol_0)
   Genes: fig|6666666.1000596.peg.3769 or fig|6666666.1000596.peg.1738

17. L-serine ammonia-lyase (rxn00165_c0), EC 4.2.1.13, 4.3.1.17, 4.3.1.19
   L-Serine → NH3 + Pyruvate  (cytosol_0)
   Genes: (fig|6666666.1000596.peg.2759 or fig|6666666.1000596.peg.467) and (fig|6666666.1000596.peg.2584 or fig|6666666.1000596.peg.2760 or fig|6666666.1000596.peg.466)

18. 5,10-Methylenetetrahydrofolate:glycine hydroxymethyltransferase (rxn00692_c0), EC 2.1.2.1
   H2O + Glycine + 5-10-Methylenetetrahydrofolate ⇌ L-Serine + Tetrahydrofolate  (cytosol_0)
   Genes: fig|6666666.1000596.peg.3650

19. L serine hydro lyase adding hydrogen sulfide L cysteine forming (rxn05909_c0), EC 4.2.1.22
   L-Serine + H+ + H2S ⇌ H2O + L-Cysteine  (cytosol_0)
   Genes: fig|6666666.1000596.peg.3112

20. L serine hydro lyase adding 1 C indol 3 ylglycerol 3 phosphate L tryptophan and glyceraldehyde 3 phosphate forming (rxn01964_c0), EC 4.2.1.20
   L-Serine + Indoleglycerol → H2O + L-Tryptophan + Glyceraldehyde3-phosphate  (cytosol_0)
   Genes: (fig|6666666.1000596.peg.1662 and fig|6666666.1000596.peg.1663) or fig|6666666.1000596.peg.2375

21. S aminomethyldihydrolipoylprotein 6S tetrahydrofolate aminomethyltransferase ammonia forming (rxn06600_c0), EC 2.1.2.10
   Tetrahydrofolate + S-Aminomethyldihydrolipoylprotein → NH3 + 5-10-Methylenetetrahydrofolate + Dihydrolipolprotein  (cytosol_0)
   Genes: (fig|6666666.1000596.peg.1952 and fig|6666666.1000596.peg.3202) or fig|6666666.1000596.peg.2804 or fig|6666666.1000596.peg.4454

22. dihydrolipoylprotein:NAD+ oxidoreductase (rxn06493_c0), EC 1.8.1.4
   NAD + Dihydrolipolprotein ⇌ NADH + H+ + Lipoylprotein  (cytosol_0)
   Genes: (fig|6666666.1000596.peg.3202 and unknown gene) or (fig|6666666.1000596.peg.1950 and fig|6666666.1000596.peg.3202 and fig|6666666.1000596.peg.1951)

23. glycine lipoylprotein oxidoreductase decarboxylating and acceptor aminomethylating (rxn06377_c0), EC 1.4.4.2
   Glycine + H+ + Lipoylprotein → CO2 + S-Aminomethyldihydrolipoylprotein  (cytosol_0)
   Genes: fig|6666666.1000596.peg.1950 or fig|6666666.1000596.peg.1951

24. rxn12191 (rxn12191_c0), EC 1.1.1.-, 1.1.1.1
   NADP + Choline ⇌ NADPH + H+ + Betaine  (cytosol_0)
   Genes: fig|6666666.1000596.peg.1597 or fig|6666666.1000596.peg.4447 or fig|6666666.1000596.peg.1282 or fig|6666666.1000596.peg.3344

25. choline dehydrogenase (rxn10770_c0), EC 1.1.1.1
   NAD + Choline ⇌ NADH + H+ + Betaine  (cytosol_0)
   Genes: fig|6666666.1000596.peg.3344 or fig|6666666.1000596.peg.1282 or fig|6666666.1000596.peg.4447 or fig|6666666.1000596.peg.1597

26. L cystathionine cysteine lyase deaminating 2 oxobutanoate forming (rxn00742_c0), EC 4.4.1.1
   H2O + Cystathionine → NH3 + L-Cysteine + 2-Oxobutyrate  (cytosol_0)
   Genes: fig|6666666.1000596.peg.3111

27. Succinyl-CoA:glycine C-succinyl-transferase(decarboxylating) (rxn00599_c0), EC 2.3.1.37
   Glycine + H+ + Succinyl-CoA → CoA + CO2 + 5-Aminolevulinate  (cytosol_0)
   Genes: unknown gene